Nicotinate and nicotinamide metabolism - Helicobacter pylori SJM180
KEGG pathway hpm00760
Organism: Helicobacter pylori SJM180 (Prokaryotes > Bacteria > Campylobacterota > Helicobacter)
Projected from a reference pathway through KEGG orthologs, so not all of it need apply to this organism.
Class: Metabolism > Metabolism of cofactors and vitamins

[NAD biosynthesis, aspartate => quinolinate => NAD (module M00115, partly present)]
1) L-Aspartate => Iminoaspartate. Reaction R00481 or R07410 or R07407. No gene is listed for this step.
2) Iminoaspartate => Quinolinate. Quinolinate + 2 H2O + Orthophosphate <=> Iminoaspartate + Glycerone phosphate (R04292, EC 2.5.1.72). Catalysed by quinolinate synthase: HPSJM_06805.
3) Quinolinate => Nicotinate D-ribonucleotide. Nicotinate D-ribonucleotide + Diphosphate + CO2 <=> Quinolinate + 5-Phospho-alpha-D-ribose 1-diphosphate (R03348, EC 2.4.2.19). Catalysed by nicotinate-nucleotide pyrophosphorylase (carboxylating): HPSJM_06800.
4) Nicotinate D-ribonucleotide <=> Deamino-NAD+. ATP + Nicotinate D-ribonucleotide <=> Diphosphate + Deamino-NAD+ (R03005, EC 2.7.7.18). Catalysed by nicotinate-nucleotide adenylyltransferase: HPSJM_06700.
5) Deamino-NAD+ => NAD+. ATP + Deamino-NAD+ + Ammonia <=> AMP + Diphosphate + NAD+ (R00189, EC 6.3.1.5). Catalysed by NAD+ synthase: HPSJM_01765.

[Further reactions]
- Nicotinate D-ribonucleotide => Nicotinate D-ribonucleoside. Nicotinate D-ribonucleotide + H2O <=> Nicotinate D-ribonucleoside + Orthophosphate (R03346, EC 3.1.3.5). Catalysed by 5'/3'-nucleotidase: surE (HPSJM_04735).
- Nicotinate D-ribonucleoside <=> Nicotinate. Nicotinate D-ribonucleoside + Orthophosphate <=> Nicotinate + alpha-D-Ribose 1-phosphate + H+ (R02295, EC 2.4.2.1). Catalysed by purine-nucleoside phosphorylase: HPSJM_05875.
- Nicotinamide D-ribonucleotide <=> NAD+. ATP + Nicotinamide D-ribonucleotide <=> Diphosphate + NAD+ (R00137, EC 2.7.7.18). Catalysed by nicotinate-nucleotide adenylyltransferase: HPSJM_06700.
- NAD+ => NADP+. ATP + NAD+ <=> ADP + NADP+ (R00104, EC 2.7.1.23). Catalysed by NAD+ kinase: HPSJM_07885.
- NAD+ => Nicotinamide. NAD+ + Histone N6-acetyl-L-lysine + H2O <=> Nicotinamide + Histone-L-lysine + O-Acetyl-ADP-ribose + H+ (R10633, EC 2.3.1.286). Catalysed by NAD-dependent protein deacetylase/lipoamidase: HPSJM_06295.
- NAD+ => Nicotinamide. NAD+ + Protein N6-acetyl-L-lysine + H2O <=> Nicotinamide + Protein lysine + O-Acetyl-ADP-ribose + H+ (R10634, EC 2.3.1.286). Catalysed by NAD-dependent protein deacetylase/lipoamidase: HPSJM_06295.
- Nicotinamide D-ribonucleotide => Nicotinamide-beta-riboside. Nicotinamide D-ribonucleotide + H2O <=> Nicotinamide-beta-riboside + Orthophosphate (R02323, EC 3.1.3.5). Catalysed by 5'/3'-nucleotidase: surE.
- Nicotinamide-beta-riboside <=> Nicotinamide. Nicotinamide-beta-riboside + Orthophosphate <=> Nicotinamide + alpha-D-Ribose 1-phosphate (R02294, EC 2.4.2.1). Catalysed by purine-nucleoside phosphorylase: HPSJM_05875.
